Xylene degradation in Sphingobacterium sp. (strain 21)
Subsystem of Path2Models BMID000000141825, a genome-scale metabolic model of Sphingobacterium sp. (strain 21). It holds 3 reactions and 1 gene.
The model assigns no subsystems; reactions are grouped by the KEGG pathway of their KEGG reaction, so a group may be only a fragment of its pathway. Arrows are two-way because the pipeline did not curate directions.

- 2-Hydroxy-cis-hex-2,4-dienoate + H2O <=> 4-hydroxy-2-oxohexanoate in the intracellular. R05297 (EC 4.2.1.132, 4.2.1.80), no gene assigned.
- pyruvate + propanal <=> 4-hydroxy-2-oxohexanoate in the intracellular. R05298 (EC 4.1.3.-, 4.1.3.39), no gene assigned.
- H(+) + NADH(2-) + acetyl-CoA(4-) <=> CoA + acetaldehyde + NAD(+) in the intracellular. acetaldehyde:NAD+ oxidoreductase (CoA-acetylating) (EC 1.2.1.10), encoded by MetaCyc_GH04_677_MONOMER.